One subsystem of EMBL GEMs Kluyvera cryocrescens NBRC 102467, a genome-scale metabolic model of Kluyvera cryocrescens NBRC 102467: 186 reactions and 180 genes.
The model file names no subsystems; reactions are grouped by the subsystem or pathway that their identifiers have in BiGG, VMH, KEGG or MetaCyc, so a group may be only a fragment of its pathway.

1. 4-amino-4-deoxychorismate synthase, EC 2.6.1.85
   Chorismate + L-Glutamine -> 4-amino-4-deoxychorismate + L-Glutamate  (cytosol)
   Genes: pabB [WP_061281060_1] and pabA [WP_061282511_1]

2. 4-aminobenzoate synthase, EC 4.1.3.38
   4-amino-4-deoxychorismate -> 4-Aminobenzoate + H+ + Pyruvate  (cytosol)
   Genes: pabC [WP_061280177_1] or yceG [WP_061280181_1]

3. Dihydropteroate synthase, EC 2.5.1.15
   4-Aminobenzoate + 6-hydroxymethyl-dihydropterin pyrophosphate -> Dihydropteroate + Diphosphate  (cytosol)
   Genes: folP [WP_061281663_1]

4. Dihydrofolate synthase, EC 6.3.2.17
   ATP + Dihydropteroate + L-Glutamate -> ADP + 7,8-Dihydrofolate + H+ + Phosphate  (cytosol)
   Genes: folC [WP_061284152_1]

5. Dihydrofolate reductase, EC 1.5.1.3
   7,8-Dihydrofolate + H+ + NADPH <-> NADP+ + 5,6,7,8-Tetrahydrofolate  (cytosol)
   Genes: folA [WP_052283075_1] or folM [WP_061279633_1]

6. 1-deoxy-D-xylulose 5-phosphate synthase, EC 2.2.1.7
   Glyceraldehyde 3-phosphate + H+ + Pyruvate -> CO2 + 1-deoxy-D-xylulose 5-phosphate  (cytosol)
   Genes: dxs [WP_061282143_1]

7. 1-deoxy-D-xylulose reductoisomerase, EC 1.1.1.267
   1-deoxy-D-xylulose 5-phosphate + H+ + NADPH -> 2-C-methyl-D-erythritol 4-phosphate + NADP+  (cytosol)
   Genes: ispC [WP_061282415_1]

8. 2-C-methyl-D-erythritol 4-phosphate cytidylyltransferase, EC 2.7.7.60
   2-C-methyl-D-erythritol 4-phosphate + CTP + H+ -> 4-(cytidine 5'-diphospho)-2-C-methyl-D-erythritol + Diphosphate  (cytosol)
   Genes: ispD [WP_061283198_1]

9. 4-(cytidine 5'-diphospho)-2-C-methyl-D-erythritol kinase, EC 2.7.1.148
   4-(cytidine 5'-diphospho)-2-C-methyl-D-erythritol + ATP -> 2-phospho-4-(cytidine 5'-diphospho)-2-C-methyl-D-erythritol + ADP + H+  (cytosol)
   Genes: WP_061281295.1

10. 2-C-methyl-D-erythritol 2,4-cyclodiphosphate synthase, EC 4.6.1.12
   2-phospho-4-(cytidine 5'-diphospho)-2-C-methyl-D-erythritol -> 2-C-methyl-D-erythritol 2,4-cyclodiphosphate + CMP  (cytosol)
   Genes: ispF [WP_061283199_1]

11. 2C-methyl-D-erythritol 2,4 cyclodiphosphate dehydratase
   2-C-methyl-D-erythritol 2,4-cyclodiphosphate + NADH -> 1-hydroxy-2-methyl-2-(E)-butenyl 4-diphosphate + H2O + NAD+  (cytosol)
   Genes: ispG [WP_061282912_1]

12. 1-hydroxy-2-methyl-2-(E)-butenyl 4-diphosphate reductase (dmpp), EC 1.17.1.2
   H+ + 1-hydroxy-2-methyl-2-(E)-butenyl 4-diphosphate + NADH -> Dimethylallyl diphosphate + H2O + NAD+  (cytosol)
   Genes: ispH [WP_061282996_1] or rpsA [WP_061283710_1]

13. Dimethylallyltranstransferase, EC 2.5.1.1
   Dimethylallyl diphosphate + Isopentenyl diphosphate -> Geranyl diphosphate + Diphosphate  (cytosol)
   Genes: ispA [WP_061282141_1]

14. Geranyltranstransferase, EC 2.5.1.10
   Geranyl diphosphate + Isopentenyl diphosphate -> Farnesyl diphosphate + Diphosphate  (cytosol)
   Genes: ispA [WP_061282141_1]

15. Heme O synthase, EC 2.5.1.-
   Farnesyl diphosphate + H2O + Protoheme -> Heme O + Diphosphate  (cytosol)
   Genes: cyoE [WP_052283867_1]

16. Octaprenyl pyrophosphate synthase, EC 2.5.1.90
   Farnesyl diphosphate + 5 Isopentenyl diphosphate -> All-trans-Octaprenyl diphosphate + 5 Diphosphate  (cytosol)
   Genes: ispB [WP_061281648_1]

17. 1,4-dihydroxy-2-naphthoate octaprenyltransferase
   1,4-Dihydroxy-2-naphthoate + All-trans-Octaprenyl diphosphate -> 2-Demethylmenaquinone 8 + CO2 + H+ + Diphosphate  (cytosol)
   Genes: menA [WP_061284411_1]

18. S-adenosylmethione:2-demethylmenaquinone methyltransferase
   2-Demethylmenaquinone 8 + S-Adenosyl-L-methionine -> S-Adenosyl-L-homocysteine + H+ + Menaquinone 8  (cytosol)
   Genes: rraA [WP_052284217_1] or araH [WP_061279159_1] or ubiE [WP_061283854_1]

19. L-aspartate oxidase
   L-Aspartate + Menaquinone 8 -> H+ + Iminoaspartate + Menaquinol 8  (cytosol)
   Genes: nadB [WP_061282867_1]

20. Quinolinate synthase, EC 2.5.1.72
   Dihydroxyacetone phosphate + Iminoaspartate -> 2 H2O + Phosphate + Quinolinate  (cytosol)
   Genes: nadA [WP_061282657_1]

21. Nicotinate-nucleotide diphosphorylase (carboxylating), EC 2.4.2.19
   2 H+ + 5-Phospho-alpha-D-ribose 1-diphosphate + Quinolinate -> CO2 + Nicotinate D-ribonucleotide + Diphosphate  (cytosol)
   Genes: nadC [WP_061282310_1]

22. 1,4-dihydroxy-2-naphthoate octaprenyltransferase, EC 2.5.1.74
   1,4-Dihydroxy-2-naphthoate + H+ + All-trans-Octaprenyl diphosphate -> 2-Demethylmenaquinol 8 + CO2 + Diphosphate  (cytosol)
   Genes: menA [WP_061284411_1]

23. S-adenosylmethione:2-demthylmenaquinole methyltransferase (menaquinone 8), EC 2.1.1.163
   2-Demethylmenaquinol 8 + S-Adenosyl-L-methionine -> S-Adenosyl-L-homocysteine + H+ + Menaquinol 8  (cytosol)
   Genes: trmN [WP_061282866_1] or ubiE [WP_061283854_1]

24. Hydroxybenzoate octaprenyltransferase, EC 2.5.1.39
   4-Hydroxybenzoate + All-trans-Octaprenyl diphosphate -> 3-Octaprenyl-4-hydroxybenzoate + Diphosphate  (cytosol)
   Genes: ubiA [WP_061283370_1]

25. Octaprenyl-hydroxybenzoate decarboxylase, EC 4.1.1.98
   3-Octaprenyl-4-hydroxybenzoate + H+ -> 2-Octaprenylphenol + CO2  (cytosol)
   Genes: ubiD [WP_061283836_1] or KCR01S_RS16790 [WP_061284145_1] or KCR01S_RS19740 [WP_061284755_1] or (ubiD [WP_061283836_1] and KCR01S_RS16790 [WP_061284145_1])

26. 2-Octaprenylphenol hydroxylase
   2-Octaprenylphenol + 0.5 O2 -> 2-Octaprenyl-6-hydroxyphenol  (cytosol)
   Genes: ubiB [WP_061283849_1]

27. Undecaprenyl diphosphate synthase, EC 2.5.1, 2.5.1.31, 2.5.1.
   Farnesyl diphosphate + 8 Isopentenyl diphosphate -> 8 Diphosphate + Undecaprenyl diphosphate  (cytosol)
   Genes: ispU [WP_061282417_1]

28. Isopentenyl-diphosphate D-isomerase, EC 5.3.3.2
   Isopentenyl diphosphate <-> Dimethylallyl diphosphate  (cytosol)
   Genes: idi [WP_061283287_1] or yfcD [WP_061284121_1]

29. 1-hydroxy-2-methyl-2-(E)-butenyl 4-diphosphate reductase (ipdp), EC 1.17.1.2
   H+ + 1-hydroxy-2-methyl-2-(E)-butenyl 4-diphosphate + NADH -> H2O + Isopentenyl diphosphate + NAD+  (cytosol)
   Genes: ispH [WP_061282996_1] or rpsA [WP_061283710_1]

30. 2C-methyl-D-erythritol 2,4 cyclodiphosphate dehydratase
   2-C-methyl-D-erythritol 2,4-cyclodiphosphate + 2 Flavodoxin reduced + H+ -> 2 Flavodoxin semi oxidized + 1-hydroxy-2-methyl-2-(E)-butenyl 4-diphosphate + H2O  (cytosol)
   Genes: (ispG [WP_061282912_1] and fldB [WP_061283282_1]) or (ispG [WP_061282912_1] and WP_072277157.1)

31. Pyridoxine 5'-phosphate synthase
   1-deoxy-D-xylulose 5-phosphate + NAD+ + O-Phospho-4-hydroxy-L-threonine -> CO2 + H+ + 2 H2O + NADH + Pyridoxine 5'-phosphate + Phosphate  (cytosol)
   Genes: pdxA [WP_061282218_1] and pdxJ [WP_061282875_1]

32. Pyridoxine 5'-phosphate oxidase, EC 1.4.3.5
   O2 + Pyridoxine 5'-phosphate -> Hydrogen peroxide + Pyridoxal 5'-phosphate  (cytosol)
   Genes: pdxH [WP_061279581_1] or nnr [WP_061284271_1]

33. D-alanine transaminase
   D-Alanine + Pyridoxal 5'-phosphate -> Pyridoxamine 5'-phosphate + Pyruvate  (cytosol)
   Genes: ltaE [WP_061282821_1] or glyA [WP_061282888_1] or (ltaE [WP_061282821_1] and glyA [WP_061282888_1])

34. Hypothetical enyme, EC 3.1.3.74
   H2O + Pyridoxamine 5'-phosphate -> Phosphate + Pyridoxamine  (cytosol)
   Genes: KCR01S_RS14740 [WP_061283444_1]

35. Pyridoxamine kinase, EC 2.7.1.35
   ATP + Pyridoxamine -> ADP + H+ + Pyridoxamine 5'-phosphate  (cytosol)
   Genes: pdxK [WP_061282970_1]

36. Pyridoxamine 5'-phosphate oxidase, EC 1.4.3.5
   H2O + O2 + Pyridoxamine 5'-phosphate -> Hydrogen peroxide + Ammonium + Pyridoxal 5'-phosphate  (cytosol)
   Genes: pdxH [WP_061279581_1] or nnr [WP_061284271_1]

37. Alanine transaminase
   L-Alanine + Pyridoxal 5'-phosphate -> Pyridoxamine 5'-phosphate + Pyruvate  (cytosol)
   Genes: ltaE [WP_061282821_1] or glyA [WP_061282888_1] or (ltaE [WP_061282821_1] and glyA [WP_061282888_1])

38. Pyridoxal 5-phosphate phosphatase, EC 3.1.3.74
   H2O + Pyridoxal 5'-phosphate -> Phosphate + Pyridoxal  (cytosol)
   Genes: cof [WP_061282097_1] or KCR01S_RS10525 [WP_061282670_1] or KCR01S_RS14740 [WP_061283444_1] or yigL [WP_061283863_1]

39. Pyridoxal kinase, EC 2.7.1.35
   ATP + Pyridoxal -> ADP + H+ + Pyridoxal 5'-phosphate  (cytosol)
   Genes: pdxY [WP_061279583_1] or pdxK [WP_061282970_1]

40. Pyridoxine 5-phosphate phosphatase, EC 3.1.3.74
   H2O + Pyridoxine 5'-phosphate -> Phosphate + Pyridoxine  (cytosol)
   Genes: KCR01S_RS10525 [WP_061282670_1] or KCR01S_RS14740 [WP_061283444_1]

41. Pyridoxine kinase, EC 2.7.1.35
   ATP + Pyridoxine -> ADP + H+ + Pyridoxine 5'-phosphate  (cytosol)
   Genes: pdxK [WP_061282970_1]

42. Thiazole phosphate synthesis
   ATP + L-Cysteine + 1-deoxy-D-xylulose 5-phosphate + L-Tyrosine -> 4-Methyl-5-(2-phosphoethyl)-thiazole + L-Alanine + AMP + CO2 + H+ + H2O + Diphosphate + 4-Hydroxy-benzyl alcohol  (cytosol)
   Genes: thiL [WP_061282149_1] or (iscS [WP_052282276_1] and thiI [WP_061282139_1] and thiH [WP_061284703_1] and thiG [WP_061284704_1] and thiS [WP_061284705_1] and KCR01S_RS19480 [WP_061284706_1])

43. Thiamine-phosphate diphosphorylase, EC 2.5.1.3
   2-Methyl-4-amino-5-hydroxymethylpyrimidine diphosphate + 4-Methyl-5-(2-phosphoethyl)-thiazole + H+ -> Diphosphate + Thiamin monophosphate  (cytosol)
   Genes: thiE [WP_061284707_1]

44. Thiamine-phosphate kinase, EC 2.7.4.16
   ATP + Thiamin monophosphate -> ADP + Thiamine diphosphate  (cytosol)
   Genes: thiI [WP_061282139_1] or thiL [WP_061282149_1]

45. 2-oxoglutarate decarboxylase, EC 4.1.1.71
   2-Oxoglutarate + H+ + Thiamine diphosphate -> CO2 + Succinate semialdehyde-thiamin diphosphate anion  (cytosol)
   Genes: menD [WP_061284049_1]

46. 2-succinyl-6-hydroxy-2,4-cyclohexadiene 1-carboxylate synthase
   Isochorismate + Succinate semialdehyde-thiamin diphosphate anion -> 2-Succinyl-6-hydroxy-2,4-cyclohexadiene-1-carboxylate + Pyruvate + Thiamine diphosphate  (cytosol)
   Genes: menD [WP_061284049_1]

47. O-succinylbenzoate-CoA synthase, EC 4.2.1.113
   2-Succinyl-6-hydroxy-2,4-cyclohexadiene-1-carboxylate -> H2O + O-Succinylbenzoate  (cytosol)
   Genes: menC [WP_061284039_1]

48. O-succinylbenzoate-CoA ligase, EC 6.2.1.26
   ATP + CoA + O-Succinylbenzoate -> AMP + Diphosphate + O-Succinylbenzoyl-CoA  (cytosol)
   Genes: menE [WP_061284035_1]

49. 1,4-dihydroxy-2-napthoyl-CoA synthase
   H+ + O-Succinylbenzoyl-CoA -> 1,4-dihydroxy-2-napthoyl-CoA + H2O  (cytosol)
   Genes: menB [WP_061284042_1]

50. 1,4-dihydroxy-2-napthoyl-CoA thioesterase
   1,4-dihydroxy-2-napthoyl-CoA + H2O -> CoA + 1,4-Dihydroxy-2-naphthoate + H+  (cytosol)
   Genes: ybgC [WP_035892730_1]

51. Naphthoate synthase, EC 4.1.3.36
   O-Succinylbenzoyl-CoA -> CoA + 1,4-Dihydroxy-2-naphthoate  (cytosol)
   Genes: menB [WP_061284042_1] or KCR01S_RS21310 [WP_061285001_1]

52. Thiamin pyrophosphatase, EC 3.6.1.15
   H2O + Thiamine diphosphate -> H+ + Phosphate + Thiamin monophosphate  (cytosol)
   Genes: KCR01S_RS04700 [WP_061280265_1]

53. Thiazole phosphate synthesis
   ATP + Dehydroglycine + 1-deoxy-D-xylulose 5-phosphate + H+ + IscS with bound sulfur + NADPH -> 4-Methyl-5-(2-phosphoethyl)-thiazole + AMP + CO2 + 2 H2O + IscS sulfur acceptor protein + NADP+ + Diphosphate  (cytosol)
   Genes: iscS [WP_052282276_1] and thiI [WP_061282139_1] and thiH [WP_061284703_1] and thiS [WP_061284705_1] and KCR01S_RS19480 [WP_061284706_1]

54. ISC Cysteine desulfuration
   L-Cysteine + IscS sulfur acceptor protein -> L-Alanine + IscS with bound sulfur  (cytosol)
   Genes: iscS [WP_052282276_1]

55. ISC [2Fe-2S] regeneration
   [2Fe-1S] desulfurated iron-sulfur cluster + IscS with bound sulfur + IscU scaffold protein -> 4 H+ + IscS sulfur acceptor protein + IscU with bound [2Fe-2S] cluster  (cytosol)
   Genes: iscU [WP_004866383_1] and iscS [WP_052282276_1]

56. ISC [2Fe-2S] Synthesis II
   FADH2 + 2 Fe2+ + 2 IscS with bound sulfur + IscU with bound [2Fe-2S] cluster -> FAD + 6 H+ + 2 IscS sulfur acceptor protein + IscU with two bound [2Fe-2S] clusters  (cytosol)
   Genes: iscU [WP_004866383_1] and iscS [WP_052282276_1] and cyaY [WP_052285507_1]

57. ISC [4Fe-4S] Reduction
   FADH2 + 2 H+ + IscU with two bound [2Fe-2S] clusters -> FAD + IscU with bound [4Fe-4S] cluster  (cytosol)
   Genes: iscU [WP_004866383_1]

58. ISC [4Fe-4S] Transfer
   4 H+ + IscU with bound [4Fe-4S] cluster -> [4Fe-4S] iron-sulfur cluster + IscU scaffold protein  (cytosol)
   Genes: iscU [WP_004866383_1] and iscA [WP_052282277_1]

59. Iron-sulfur cluster damage (peroxide, spontaneous)
   2 [4Fe-4S] iron-sulfur cluster + 2 H+ + Hydrogen peroxide -> 2 [3Fe-4S] damaged iron-sulfur cluster + 2 Fe3+ + 2 H2O  (cytosol)
   Genes: none (spontaneous)

60. Iron-sulfur cluster repair
   [3Fe-4S] damaged iron-sulfur cluster + Fe2+ -> [4Fe-4S] iron-sulfur cluster  (cytosol)
   Genes: ytfE [WP_061284226_1]

61. Iron-sulfur cluster damage (nitrous oxide, spontaneous)
   2 [4Fe-4S] iron-sulfur cluster + 2 H+ + 2 Nitric oxide -> 2 [3Fe-4S] damaged iron-sulfur cluster + 2 Fe3+ + H2O + Nitrous oxide  (cytosol)
   Genes: none (spontaneous)

62. Fe(III) reduction
   FADH2 + 2 Fe3+ -> FAD + 2 Fe2+ + 2 H+  (cytosol)
   Genes: fre [WP_061283834_1]

63. Ferrochelatase, EC 4.99.1.1
   Fe2+ + Protoporphyrin -> 2 H+ + Protoheme  (cytosol)
   Genes: hemH [WP_061282024_1]

64. SUF [2Fe-2S] Synthesis II
   ATP + FADH2 + 2 Fe2+ + H2O + SufBCD with bound [2Fe-2S] cluster + 2 SufSE with bound sulfur -> ADP + FAD + 7 H+ + Phosphate + SufBCD with two bound [2Fe-2S] clusters + 2 SufSE sulfur acceptor complex  (cytosol)
   Genes: cyaY [WP_052285507_1] and sufB [WP_061283493_1] and sufC [WP_061283494_1] and sufD [WP_061283495_1] and sufS [WP_061283497_1] and sufE [WP_061283499_1]

65. SUF [4Fe-4S] Reduction
   FADH2 + 2 H+ + SufBCD with two bound [2Fe-2S] clusters -> FAD + SufBCD with bound [4Fe-4S] cluster  (cytosol)
   Genes: sufB [WP_061283493_1] and sufC [WP_061283494_1] and sufD [WP_061283495_1]

66. SUF [4Fe-4S] Transfer
   4 H+ + SufBCD with bound [4Fe-4S] cluster -> [4Fe-4S] iron-sulfur cluster + SufBCD scaffold complex  (cytosol)
   Genes: sufA [WP_061283492_1] and sufB [WP_061283493_1] and sufC [WP_061283494_1] and sufD [WP_061283495_1]

67. Lipoate synthase
   [4Fe-4S] iron-sulfur cluster + 2 S-Adenosyl-L-methionine + H+ + NAD+ + Octanoate (protein bound) -> [2Fe-2S] iron-sulfur cluster + 2 5'-Deoxyadenosine + 2 Fe2+ + Lipoate (protein bound) + 2 L-Methionine + NADH  (cytosol)
   Genes: lipA [WP_061283474_1]

68. Biotin synthase
   [2Fe-2S] iron-sulfur cluster + S-Adenosyl-L-methionine + Dethiobiotin -> [2Fe-1S] desulfurated iron-sulfur cluster + Biotin + 5'-Deoxyadenosine + H+ + L-Methionine  (cytosol)
   Genes: bioB [WP_061282681_1]

69. SUF [2Fe-2S] regeneration
   [2Fe-1S] desulfurated iron-sulfur cluster + ATP + H2O + SufBCD scaffold complex + SufSE with bound sulfur -> ADP + 5 H+ + Phosphate + SufBCD with bound [2Fe-2S] cluster + SufSE sulfur acceptor complex  (cytosol)
   Genes: sufB [WP_061283493_1] and sufC [WP_061283494_1] and sufD [WP_061283495_1] and sufS [WP_061283497_1] and sufE [WP_061283499_1]

70. SUF [2Fe-2S] Transfer
   4 H+ + SufBCD with bound [2Fe-2S] cluster -> [2Fe-2S] iron-sulfur cluster + SufBCD scaffold complex  (cytosol)
   Genes: sufA [WP_061283492_1] and sufB [WP_061283493_1] and sufC [WP_061283494_1] and sufD [WP_061283495_1]

71. SUF Cysteine desulfuration
   L-Cysteine + SufSE sulfur acceptor complex -> L-Alanine + SufSE with bound sulfur  (cytosol)
   Genes: sufS [WP_061283497_1] and sufE [WP_061283499_1]

72. Biotin synthase, EC 2.8.1.6
   Dethiobiotin + 2 Sulfur <-> Biotin + Hydrogen sulfide  (cytosol)

73. 5'-deoxyadenosine nuclosidase
   5'-Deoxyadenosine + H2O -> 5'-deoxyribose + Adenine  (cytosol)
   Genes: mtnN [WP_061282402_1]

74. Sirohydrochlorin ferrochelatase, EC 4.99.1.4
   Fe2+ + Sirohydrochlorin -> 3 H+ + Siroheme  (cytosol)
   Genes: cysG [WP_061282521_1]

75. ISC [2Fe-2S] Transfer
   4 H+ + IscU with bound [2Fe-2S] cluster -> [2Fe-2S] iron-sulfur cluster + IscU scaffold protein  (cytosol)
   Genes: iscU [WP_004866383_1] and iscA [WP_052282277_1]

76. MoaD sulfuration (nadh, assumed)
   IscS with bound sulfur + MoaD Protein with bound AMP + NADH -> AMP + IscS sulfur acceptor protein + MoaD Protein with thiocarboxylate + NAD+  (cytosol)
   Genes: iscS [WP_052282276_1] and moaD [WP_061282705_1]

77. Molybdopterin synthase
   Cyclic pyranopterin monophosphate + Cu2+ + 2 MoaD Protein with thiocarboxylate -> 5 H+ + 2 MoaD Protein with carboxylate + Molybdopterin  (cytosol)
   Genes: moaD [WP_061282705_1] and moaE [WP_061282707_1]

78. Molybdopterin synthase sulfurylase
   ATP + H+ + MoaD Protein with carboxylate -> MoaD Protein with bound AMP + Diphosphate  (cytosol)
   Genes: moeB [WP_061282762_1]

79. Molybdopterin adenylyltransferase, EC 2.7.7.75
   ATP + H+ + Molybdopterin -> Adenylated molybdopterin + Diphosphate  (cytosol)
   Genes: moaB [WP_061282700_1] or mog [WP_061283008_1]

80. Bis-molybdenum cofactor synthase
   Molybdenum cofactor + Adenylated molybdopterin -> AMP + Bis-molybdenum cofactor + Cu2+  (cytosol)
   Genes: moeA [WP_061282763_1]

81. Bis-molybdopterin guanine dinucleotide synthase (single GDP)
   Bis-molybdenum cofactor + GTP + H+ -> Bis-molybdopterin mono-guanine dinucleotide + Diphosphate  (cytosol)
   Genes: mobA [WP_072277194_1] or (mobB [WP_061284798_1] and mobA [WP_072277194_1])

82. Bis-molybdopterin guanine dinucleotide synthase
   Bis-molybdopterin mono-guanine dinucleotide + GTP + H+ -> Bis-molybdopterin guanine dinucleotide + Diphosphate  (cytosol)
   Genes: mobA [WP_072277194_1] or (mobB [WP_061284798_1] and mobA [WP_072277194_1])

83. Molybdenum cofactor synthase
   2 H+ + Molybdate + Adenylated molybdopterin -> AMP + Cu2+ + H2O + Molybdenum cofactor  (cytosol)
   Genes: moeA [WP_061282763_1]

84. Gamma-glutamylcysteine synthetase, EC 6.3.2.2
   ATP + L-Cysteine + L-Glutamate -> ADP + Gamma-L-Glutamyl-L-cysteine + H+ + Phosphate  (cytosol)
   Genes: gshA [WP_061284468_1]

85. Glutathione synthetase, EC 6.3.2.3
   ATP + Gamma-L-Glutamyl-L-cysteine + Glycine -> ADP + Reduced glutathione + H+ + Phosphate  (cytosol)
   Genes: gshB [WP_061283235_1]

86. Formaldehyde glutathione ligase (spontaneous), EC 4.4.1.22
   Formaldehyde + Reduced glutathione <-> Hydroxymethylglutathione  (cytosol)
   Genes: none (spontaneous)

87. Formaldehyde dehydrogenase, EC 1.1.1, 1.1.1.284
   Hydroxymethylglutathione + NAD+ <-> S-Formylglutathione + H+ + NADH  (cytosol)
   Genes: KCR01S_RS15295 [WP_061283580_1]

88. S-Formylglutathione hydralase, EC 3.1.2.12
   S-Formylglutathione + H2O -> Formate + Reduced glutathione + H+  (cytosol)
   Genes: fghA [WP_061279409_1]

89. Glutathione oxidoreductase, EC 1.8.1.7
   Oxidized glutathione + H+ + NADPH <-> 2 Reduced glutathione + NADP+  (cytosol)
   Genes: gorA [WP_061282627_1]

90. Glutamyl-tRNA synthetase, EC 6.1.1.24
   ATP + L-Glutamate + TRNA (Glu) -> AMP + L-Glutamyl-tRNA(Glu) + Diphosphate  (cytosol)
   Genes: gltX [WP_061285000_1]

91. Glutamyl-tRNA reductase, EC 1.2.1.70
   L-Glutamyl-tRNA(Glu) + H+ + NADPH -> L-Glutamate 1-semialdehyde + NADP+ + TRNA (Glu)  (cytosol)
   Genes: hemA [WP_061281302_1]

92. Glutamate-1-semialdehyde aminotransferase, EC 5.4.3.8
   L-Glutamate 1-semialdehyde <-> 5-Amino-4-oxopentanoate  (cytosol)
   Genes: hemL [WP_061282383_1]

93. Porphobilinogen synthase, EC 4.2.1.24
   2 5-Amino-4-oxopentanoate -> H+ + 2 H2O + Porphobilinogen  (cytosol)
   Genes: hemB [WP_035895610_1]

94. Hydroxymethylbilane synthase, EC 4.3.1.8
   H2O + 4 Porphobilinogen -> Hydroxymethylbilane + 4 Ammonium  (cytosol)
   Genes: WP_072277169.1

95. Uroporphyrinogen-III synthase, EC 4.2.1.75
   Hydroxymethylbilane -> H2O + Uroporphyrinogen III  (cytosol)
   Genes: hemD [WP_061283892_1]

96. Uroporphyrinogen methyltransferase, EC 2.1.1.107
   2 S-Adenosyl-L-methionine + Uroporphyrinogen III -> 2 S-Adenosyl-L-homocysteine + Dihydrosirohydrochlorin + H+  (cytosol)
   Genes: cysG [WP_061282521_1] or hemX [WP_061283894_1]

97. Sirohydrochlorin dehydrogenase (NAD), EC 1.3.1.76
   Dihydrosirohydrochlorin + NAD+ -> H+ + NADH + Sirohydrochlorin  (cytosol)
   Genes: cysG [WP_061282521_1]

98. Uroporphyrinogen decarboxylase (uroporphyrinogen III), EC 4.1.1.37
   4 H+ + Uroporphyrinogen III -> 4 CO2 + Coproporphyrinogen III  (cytosol)
   Genes: hemE [WP_061284711_1]

99. Coproporphyrinogen oxidase (O2 required), EC 1.3.3.3
   Coproporphyrinogen III + 2 H+ + O2 -> 2 CO2 + 2 H2O + Protoporphyrinogen IX  (cytosol)
   Genes: hemF [WP_061282958_1] or hutW [WP_061284490_1]

100. Protoporphyrinogen oxidase (aerobic), EC 1.3.3.4
   1.5 O2 + Protoporphyrinogen IX -> 3 H2O + Protoporphyrin  (cytosol)
   Genes: prmC [WP_061281307_1] or hemG [WP_061283826_1]

101. Protoporphyrinogen oxidase (anaerobic), EC 1.3.3.4
   3 Fumarate + Protoporphyrinogen IX -> Protoporphyrin + 3 Succinate  (cytosol)
   Genes: hemG [WP_061283826_1]

102. Oxygen Independent coproporphyrinogen-III oxidase, EC 1.3.99.22
   2 S-Adenosyl-L-methionine + Coproporphyrinogen III -> 2 CO2 + 2 5'-Deoxyadenosine + 2 L-Methionine + Protoporphyrinogen IX  (cytosol)
   Genes: hemW [WP_061283227_1] or hutW [WP_061284490_1] or hemN [WP_061284805_1]

103. O-Phospho-4-hydroxy-L-threonine:2-oxoglutarate aminotransferase, EC 2.6.1.52
   L-Glutamate + 2-Oxo-3-hydroxy-4-phosphobutanoate <-> 2-Oxoglutarate + O-Phospho-4-hydroxy-L-threonine  (cytosol)
   Genes: serC [WP_061283707_1]

104. 2-succinyl-5-enolpyruvyl-6-hydroxy-3-cyclohexene-1-carboxylate synthase, EC 2.2.1.9
   2-Oxoglutarate + H+ + Isochorismate -> 2-succinyl-5-enolpyruvyl-6-hydroxy-3-cyclohexene-1-carboxylate + CO2  (cytosol)
   Genes: menD [WP_061284049_1]

105. 2-succinyl-6-hydroxy-2,4-cyclohexadiene 1-carboxylate synthase, EC 4.2.99.20
   2-succinyl-5-enolpyruvyl-6-hydroxy-3-cyclohexene-1-carboxylate -> 2-Succinyl-6-hydroxy-2,4-cyclohexadiene-1-carboxylate + Pyruvate  (cytosol)
   Genes: menH [WP_061284046_1]

106. 4-Hydroxy-L-threonine synthase, EC 4.2.3.1
   H2O + O-Phospho-4-hydroxy-L-threonine -> 4-Hydroxy-L-threonine + Phosphate  (cytosol)
   Genes: thrC [WP_061283014_1]

107. 4-Hydroxy-L-threonine kinase, EC 2.7.1
   4-Hydroxy-L-threonine + ATP -> ADP + H+ + O-Phospho-4-hydroxy-L-threonine  (cytosol)
   Genes: thrB [WP_061283015_1]

108. 4-amino-2-methyl-5-phosphomethylpyrimidine synthetase
   5-amino-1-(5-phospho-D-ribosyl)imidazole + H2O -> 4-Amino-2-methyl-5-phosphomethylpyrimidine + 2 Formate + 4 H+  (cytosol)
   Genes: thiC [WP_061284708_1]

109. Phosphomethylpyrimidine kinase, EC 2.7.4.7
   4-Amino-2-methyl-5-phosphomethylpyrimidine + ATP -> 2-Methyl-4-amino-5-hydroxymethylpyrimidine diphosphate + ADP  (cytosol)
   Genes: thiD [WP_061279362_1]

110. 2-Methyl-4-amino-5-hydroxymethylpyrimidine diphosphatase
   2-Methyl-4-amino-5-hydroxymethylpyrimidine diphosphate + H2O -> 4-Amino-2-methyl-5-phosphomethylpyrimidine + H+ + Phosphate  (cytosol)
   Genes: KCR01S_RS04700 [WP_061280265_1] or cof [WP_061282097_1]

111. 4-amino-2-methyl-5-phosphomethylpyrimidine synthetase
   5-amino-1-(5-phospho-D-ribosyl)imidazole + H2O + NAD+ -> 4-Amino-2-methyl-5-phosphomethylpyrimidine + 2 Formate + 3 H+ + NADH  (cytosol)
   Genes: thiC [WP_061284708_1]

112. Aspartate 1-decarboxylase, EC 4.1.1.15
   L-Aspartate + H+ -> Beta-Alanine + CO2  (cytosol)
   Genes: panD [WP_052282994_1] or KCR01S_RS06430 [WP_061281285_1]

113. Pantothenate synthase, EC 6.3.2.1
   Beta-Alanine + ATP + (R)-Pantoate -> AMP + H+ + (R)-Pantothenate + Diphosphate  (cytosol)
   Genes: panC [WP_061282357_1]

114. Pantothenate kinase, EC 2.7.1.33
   ATP + (R)-Pantothenate -> D-4'-Phosphopantothenate + ADP + H+  (cytosol)
   Genes: coaA [WP_061284721_1]

115. Phosphopantothenate-cysteine ligase, EC 6.3.2.5
   D-4'-Phosphopantothenate + CTP + L-Cysteine -> N-((R)-4-Phosphopantothenoyl)-L-cysteine + CMP + H+ + Diphosphate  (cytosol)
   Genes: coaBC [WP_061281030_1]

116. Phosphopantothenoylcysteine decarboxylase, EC 4.1.1.36
   N-((R)-4-Phosphopantothenoyl)-L-cysteine + H+ -> CO2 + Pantetheine 4'-phosphate  (cytosol)
   Genes: coaBC [WP_061281030_1]

117. Pantetheine-phosphate adenylyltransferase, EC 2.7.7.3
   ATP + H+ + Pantetheine 4'-phosphate -> Dephospho-CoA + Diphosphate  (cytosol)
   Genes: coaD [WP_061280858_1]

118. Dephospho-CoA kinase, EC 2.7.1.24
   ATP + Dephospho-CoA -> ADP + CoA + H+  (cytosol)
   Genes: coaE [WP_061282301_1]

119. L-aspartate oxidase
   L-Aspartate + Ubiquinone-8 -> H+ + Iminoaspartate + Ubiquinol-8  (cytosol)
   Genes: nadB [WP_061282867_1]

120. L-aspartate oxidase, EC 1.5.99
   L-Aspartate + Fumarate -> H+ + Iminoaspartate + Succinate  (cytosol)
   Genes: nadB [WP_061282867_1]

121. L-aspartate oxidase, EC 1.4.3.16
   L-Aspartate + O2 -> H+ + Hydrogen peroxide + Iminoaspartate  (cytosol)
   Genes: nadB [WP_061282867_1]

122. Biotin synthase (ala-L producing)
   L-Cysteine + Dethiobiotin -> L-Alanine + Biotin + 2 H+  (cytosol)
   Genes: bioB [WP_061282681_1]

123. Biotin synthase, EC 2.8.1.6
   S-Adenosyl-L-methionine + Dethiobiotin + Sulfur -> Biotin + 5'-Deoxyadenosine + H+ + L-Methionine  (cytosol)
   Genes: bioB [WP_061282681_1]

124. Cobinamide adenyltransferase, EC 2.5.1.17
   ATP + Cobinamide + H+ <-> Adenosyl cobinamide + Inorganic triphosphate  (cytosol)
   Genes: cobO [WP_061279482_1]

125. Cob(I)alamin adenosyltransferase, EC 2.5.1.17
   ATP + Cob(I)alamin + H+ <-> Adenosylcobalamin + Inorganic triphosphate  (cytosol)
   Genes: cobO [WP_061279482_1]

126. Cobinamide adenyltransferase
   ATP + Cobinamide + H2O -> Adenosyl cobinamide + Phosphate + Diphosphate  (cytosol)
   Genes: cobO [WP_061279482_1]

127. Cob(I)alamin adenosyltransferase, EC 2.5.1.17
   ATP + Cob(I)alamin + H2O -> Adenosylcobalamin + Phosphate + Diphosphate  (cytosol)
   Genes: cobO [WP_061279482_1]

128. Chorismate pyruvate lyase, EC 4.1.3.40
   Chorismate -> 4-Hydroxybenzoate + Pyruvate  (cytosol)
   Genes: ubiC [WP_061283371_1]

129. Cyclic pyranopterin monophosphate synthase, EC 4.1.99.18
   GTP + H2O -> Cyclic pyranopterin monophosphate + Diphosphate  (cytosol)
   Genes: moaA [WP_061282698_1] and moaC [WP_061282702_1]

130. 3,4-Dihydroxy-2-butanone-4-phosphate synthase, EC 4.1.99.12
   D-Ribulose 5-phosphate -> 3,4-dihydroxy-2-butanone 4-phosphate + Formate + H+  (cytosol)
   Genes: ribB [WP_061284379_1]

131. Riboflavin synthase, EC 2.5.1.78
   4-(1-D-Ribitylamino)-5-aminouracil + 3,4-dihydroxy-2-butanone 4-phosphate -> 6,7-Dimethyl-8-(1-D-ribityl)lumazine + 2 H2O + Phosphate  (cytosol)
   Genes: KCR01S_RS02445 [WP_061279560_1]

132. Riboflavin synthase, EC 2.5.1.9
   2 6,7-Dimethyl-8-(1-D-ribityl)lumazine -> 4-(1-D-Ribitylamino)-5-aminouracil + Riboflavin  (cytosol)
   Genes: ribH [WP_001021161_1]

133. Flavin reductase, EC 1.5.1.41
   H+ + NADPH + Riboflavin -> NADP+ + Reduced riboflavin  (cytosol)
   Genes: fre [WP_061283834_1] or (cysJ [WP_061283188_1] and cysI [WP_061283189_1])

134. Flavin reductase (NAD), EC 1.5.1.41
   H+ + NADH + Riboflavin -> NAD+ + Reduced riboflavin  (cytosol)
   Genes: fre [WP_061283834_1]

135. Riboflavin kinase, EC 2.7.1.26
   ATP + Riboflavin -> ADP + FMN + H+  (cytosol)
   Genes: ribF [WP_061283000_1]

136. FMN adenylyltransferase, EC 2.7.7.2
   ATP + FMN + H+ -> FAD + Diphosphate  (cytosol)
   Genes: ribF [WP_061283000_1]

137. FMN reductase, EC 1.5.1.42
   FMN + H+ + NADH -> Reduced FMN + NAD+  (cytosol)
   Genes: KCR01S_RS00775 [WP_061279262_1] or ssuE [WP_061283750_1] or fre [WP_061283834_1]

138. FMN reductase, EC 1.5.1.39
   FMN + H+ + NADPH -> Reduced FMN + NADP+  (cytosol)
   Genes: ssuE [WP_061283750_1] or fre [WP_061283834_1] or (cysJ [WP_061283188_1] and cysI [WP_061283189_1])

139. 2,3-dihydroxybenzoylserine hydrolase
   2,3-dihydroxybenzoylserine + H2O -> 2,3-Dihydroxybenzoate + L-Serine  (cytosol)

140. 2,3-dihydro-2,3-dihydroxybenzoate dehydrogenase, EC 1.3.1.28
   2,3-Dihydro-2,3-dihydroxybenzoate + NAD+ <-> 2,3-Dihydroxybenzoate + H+ + NADH  (cytosol)
   Genes: KCR01S_RS03805 [WP_061279874_1] or entA [WP_061281872_1]

141. 2,3-dihydroxybenzoate adenylate synthase, EC 2.7.7.58
   2,3-Dihydroxybenzoate + ATP + H+ -> (2,3-Dihydroxybenzoyl)adenylate + Diphosphate  (cytosol)
   Genes: entE [WP_061281876_1]

142. Enterochelin synthase
   3 (2,3-Dihydroxybenzoyl)adenylate + 3 L-seryl-AMP -> 6 AMP + Enterochelin + 9 H+  (cytosol)
   Genes: entD [WP_061281898_1]

143. 2,3-dihydroxybenzoate adenylate synthase, EC 2.7.7.58
   2,3-Dihydroxybenzoate + ATP -> (2,3-Dihydroxybenzoyl)adenylate + Diphosphate  (cytosol)
   Genes: entE [WP_061281876_1]

144. (L-seryl)adenylate synthase
   ATP + H+ + L-Serine <-> Diphosphate + L-seryl-AMP  (cytosol)
   Genes: entF [WP_061281889_1]

145. 2 3 dihydroxybenzoylserine hydrolase
   2,3-dihydroxybenzoylserine + H2O -> 2,3-Dihydroxybenzoate + H+ + L-Serine  (cytosol)

146. 1-Deoxy-D-xylulose kinase, EC 2.7.1
   ATP + 1-deoxy-D-xylulose -> ADP + 1-deoxy-D-xylulose 5-phosphate + H+  (cytosol)
   Genes: xylB [WP_061284529_1]

147. Erythrose 4-phosphate dehydrogenase, EC 1.2.1.72
   D-Erythrose 4-phosphate + H2O + NAD+ <-> 4-Phospho-D-erythronate + 2 H+ + NADH  (cytosol)
   Genes: gap [WP_061279675_1] or epd [WP_061283259_1] or gapA [WP_061285045_1]

148. Erythronate 4-phosphate (4per) dehydrogenase, EC 1.1.1.290
   4-Phospho-D-erythronate + NAD+ <-> H+ + NADH + 2-Oxo-3-hydroxy-4-phosphobutanoate  (cytosol)
   Genes: pdxB [WP_061284159_1]

149. FAD reductase, EC 1.5.1.45
   FAD + H+ + NADH -> FADH2 + NAD+  (cytosol)
   Genes: KCR01S_RS20005 [WP_052284992_1] or thiM [WP_061279363_1] or fre [WP_061283834_1]

150. FAD reductase, EC 1.5.1.45
   FAD + H+ + NADPH -> FADH2 + NADP+  (cytosol)
   Genes: cysJ [WP_061283188_1] and cysI [WP_061283189_1]

151. GDP diphosphokinase, EC 2.7.6.5
   ATP + GDP -> AMP + H+ + Guanosine 3',5'-bis(diphosphate)  (cytosol)
   Genes: spoT [WP_061280804_1] or relA [WP_061283181_1]

152. Guanosine-3',5'-bis(diphosphate) 3'-diphosphatase, EC 3.1.7.2
   H2O + Guanosine 3',5'-bis(diphosphate) -> GDP + Diphosphate  (cytosol)
   Genes: spoT [WP_061280804_1]

153. Glutathione hydralase (periplasmic), EC 3.4.19, 3.4.19.13
   Reduced glutathione + H2O -> Cys-Gly + L-Glutamate  (periplasm)
   Genes: ggt [WP_061282654_1]

154. GTP cyclohydrolase I, EC 3.5.4.16
   GTP + H2O -> 2-Amino-4-hydroxy-6-(erythro-1,2,3-trihydroxypropyl)dihydropteridine triphosphate + Formate + H+  (cytosol)
   Genes: folE [WP_061279408_1]

155. Dihydroneopterin triphosphate pyrophosphatase, EC 3.6.1.67
   2-Amino-4-hydroxy-6-(erythro-1,2,3-trihydroxypropyl)dihydropteridine triphosphate + H2O -> Dihydroneopterin monophosphate + H+ + Diphosphate  (cytosol)
   Genes: rppH [WP_035893962_1] or mutT [WP_061282295_1] or nudB [WP_061284687_1] or WP_072277168.1

156. Dihydroneopterin monophosphate dephosphorylase, EC 3.6.1.-
   Dihydroneopterin monophosphate + H2O -> Dihydroneopterin + Phosphate  (cytosol)
   Genes: rppH [WP_035893962_1] or arsA [WP_061285217_1] or WP_072277168.1

157. Dihydroneopterin aldolase reversible, EC 4.1.2.25
   Dihydroneopterin <-> 6-hydroxymethyl dihydropterin + Glycolaldehyde  (cytosol)
   Genes: folB [WP_061284386_1]

158. 6-hydroxymethyl-dihydropterin pyrophosphokinase, EC 2.7.6.3
   6-hydroxymethyl dihydropterin + ATP -> 6-hydroxymethyl-dihydropterin pyrophosphate + AMP + H+  (cytosol)
   Genes: folK [WP_061282361_1]

159. GTP cyclohydrolase II (25drapp), EC 3.5.4.25
   GTP + 3 H2O -> 2,5-Diamino-6-(ribosylamino)-4-(3H)-pyrimidinone 5'-phosphate + Formate + 2 H+ + Diphosphate  (cytosol)
   Genes: ribA [WP_052281643_1]

160. Diaminohydroxyphosphoribosylaminopryrimidine deaminase (25drapp), EC 3.5.4.26
   2,5-Diamino-6-(ribosylamino)-4-(3H)-pyrimidinone 5'-phosphate + H+ + H2O -> 5-Amino-6-(5'-phosphoribosylamino)uracil + Ammonium  (cytosol)
   Genes: ribD [WP_061282151_1]

161. 5-amino-6-(5-phosphoribosylamino)uracil reductase, EC 1.1.1.193
   5-Amino-6-(5'-phosphoribosylamino)uracil + H+ + NADPH -> 5-Amino-6-(5'-phosphoribitylamino)uracil + NADP+  (cytosol)
   Genes: ribD [WP_061282151_1]

162. Pyrimidine phosphatase, EC 3.1.3.-
   5-Amino-6-(5'-phosphoribitylamino)uracil + H2O -> 4-(1-D-Ribitylamino)-5-aminouracil + Phosphate  (cytosol)
   Genes: aceK [WP_061283393_1]

163. GTP diphosphokinase, EC 2.7.6.5
   ATP + GTP -> AMP + Guanosine 3'-diphosphate 5'-triphosphate + H+  (cytosol)
   Genes: relA [WP_061283181_1]

164. Guanosine 3'-diphosphate 5'-triphosphate 3'-diphosphatase, EC 3.1.7.2
   Guanosine 3'-diphosphate 5'-triphosphate + H2O -> GTP + Diphosphate  (cytosol)
   Genes: spoT [WP_061280804_1]

165. Guanosine-5'-triphosphate,3'-diphosphate diphosphatase, EC 3.6.1.40
   Guanosine 3'-diphosphate 5'-triphosphate + H2O -> H+ + Phosphate + Guanosine 3',5'-bis(diphosphate)  (cytosol)
   Genes: gppA [WP_061283991_1]

166. Hydroxyethylthiazole kinase, EC 2.7.1.50
   4-Methyl-5-(2-hydroxyethyl)-thiazole + ATP -> 4-Methyl-5-(2-phosphoethyl)-thiazole + ADP + H+  (cytosol)
   Genes: thiM [WP_061279363_1]

167. Hydroxymethylpyrimidine kinase (ATP), EC 2.7.1.49
   4-Amino-5-hydroxymethyl-2-methylpyrimidine + ATP -> 4-Amino-2-methyl-5-phosphomethylpyrimidine + ADP + H+  (cytosol)
   Genes: thiD [WP_061279362_1] or pdxK [WP_061282970_1] or cysZ [WP_061282973_1]

168. Isochorismate synthase, EC 5.4.4.2
   Chorismate <-> Isochorismate  (cytosol)
   Genes: entC [WP_061281877_1] or menF [WP_061284052_1]

169. Isochorismatase, EC 3.3.2.1
   H2O + Isochorismate -> 2,3-Dihydro-2,3-dihydroxybenzoate + Pyruvate  (cytosol)
   Genes: KCR01S_RS07935 [WP_061281874_1]

170. Lipoate-ATP adenylate transferase, EC 2.7.7.63
   ATP + Lipoate -> Lipoyl-AMP + Diphosphate  (cytosol)
   Genes: lplA [WP_061283037_1]

171. Lipoyl-adenylate protein ligase
   Lipoyl-AMP -> AMP + Lipoate (protein bound)  (cytosol)
   Genes: lplA [WP_061283037_1]

172. Lipoyl(octanoyl) transferase
   H+ + Octanoyl-ACP (n-C8:0ACP) -> Acyl carrier protein + Octanoate (protein bound)  (cytosol)
   Genes: lipB [WP_061283472_1]

173. 3-methyl-2-oxobutanoate hydroxymethyltransferase, EC 2.1.2.11
   3-Methyl-2-oxobutanoate + H2O + 5,10-Methylenetetrahydrofolate -> 2-Dehydropantoate + 5,6,7,8-Tetrahydrofolate  (cytosol)
   Genes: panB [WP_061282359_1]

174. 2-dehydropantoate 2-reductase, EC 1.1.1.169
   2-Dehydropantoate + H+ + NADPH -> NADP+ + (R)-Pantoate  (cytosol)
   Genes: panE [WP_061282136_1] or ilvC [WP_061283939_1]

175. NAD diphosphatase, EC 3.6.1.9
   H2O + NAD+ -> AMP + 2 H+ + NMN  (cytosol)
   Genes: ligA [WP_061282975_1] or nudC [WP_061284710_1]

176. Nicotinamide-nucleotide adenylyltransferase, EC 2.7.7.18
   ATP + H+ + NMN -> NAD+ + Diphosphate  (cytosol)
   Genes: nadR [WP_061283033_1] or nadD [WP_061283464_1]

177. NAD kinase, EC 2.7.1.23
   ATP + NAD+ -> ADP + H+ + NADP+  (cytosol)
   Genes: nadK [WP_052284549_1]

178. NAD nucleosidase, EC 3.5.1.-
   H2O + NAD+ -> ADPribose + H+ + Nicotinamide  (cytosol)

179. Nicotinamidase, EC 3.5.1.19
   H2O + Nicotinamide -> Nicotinate + Ammonium  (cytosol)
   Genes: KCR01S_RS19305 [WP_061284689_1] or pncA [WP_061285053_1]

180. Nicotinic acid mononucleotide pyrophosphorylase, EC 6.3.4.21
   ATP + H2O + Nicotinate + 5-Phospho-alpha-D-ribose 1-diphosphate -> ADP + Nicotinate D-ribonucleotide + Phosphate + Diphosphate  (cytosol)
   Genes: pncB [WP_061283746_1]

181. NAD synthase (nh3), EC 6.3.1.5
   ATP + Deamino-NAD+ + Ammonium -> AMP + H+ + NAD+ + Diphosphate  (cytosol)
   Genes: nadE [WP_061284847_1]

182. Nmn hydrolysis, EC 3.1.3.5
   H2O + NMN -> Phosphate + N Ribosylnicotinamide C11H15N2O5  (extracellular space)
   Genes: WP_005130904.1 or cysI [WP_061283189_1]

183. Octanoate non-lipoylated apo domain ligase
   ATP + H+ + Octanoate (n-C8:0) -> AMP + Octanoate (protein bound) + Diphosphate  (cytosol)
   Genes: lplA [WP_061283037_1]

184. Ribosylnicotinamide kinase, EC 2.7.1.22
   ATP + N Ribosylnicotinamide C11H15N2O5 -> ADP + H+ + NMN  (cytosol)
   Genes: nadR [WP_061283033_1] or KCR01S_RS20240 [WP_061284812_1]

185. Thiamine kinase, EC 2.7.1.89
   ATP + Thiamin -> ADP + H+ + Thiamin monophosphate  (cytosol)
   Genes: thiK [WP_061279541_1]

186. Tyrosine lyase, EC 4.1.99.19
   S-Adenosyl-L-methionine + NADPH + L-Tyrosine -> P-Cresol + 5'-Deoxyadenosine + Dehydroglycine + H+ + L-Methionine + NADP+  (cytosol)
   Genes: thiG [WP_061284704_1]

Genes: KCR01S_RS04700, cof, thrB, thrC, mtnN, pabC, yceG, pabB, pabA, ltaE, glyA, trmN, ubiE, rraA, araH, thiC, ribD, panD, KCR01S_RS06430, nadB, moeA, mobA, mobB, bioB, cobO, WP_061281295.1, ubiC, moaA, moaC, hemF, hutW, hemW, hemN, ribB, KCR01S_RS03805, entA, entE, folA, folM, folC, menA, menB, ybgC, folB, folP, ispA, ispH, rpsA, rppH, arsA, WP_072277168.1, mutT, nudB, coaE, panE, ilvC, ispC, dxs, xylB, gap, epd, gapA, entD, KCR01S_RS20005, thiM, fre, cysJ, cysI, KCR01S_RS15295, hemH, ytfE, ribF, KCR01S_RS00775, ssuE, hemL, spoT, relA, gshA, hemA, gltX, gorA, ggt, gshB, folE, ribA, gppA, ubiA, cyoE, WP_072277169.1, thiD, pdxK, cysZ, folK, KCR01S_RS14740, iscU, iscS, cyaY, iscA, entC, menF, KCR01S_RS07935, idi, yfcD, lplA, lipB, lipA, ispG, fldB, WP_072277157.1, ispF, ispD, moaD, panB, moaB, mog, moaE, moeB, ligA, nudC, nadK, nadE, pncB, nadR, nadD, WP_005130904.1, KCR01S_RS19305, pncA, nadC, KCR01S_RS21310, ispB, serC, ubiD, KCR01S_RS16790, KCR01S_RS19740, ubiB, menD, panC, pdxH, nnr, pdxA, pdxJ, KCR01S_RS10525, pdxB, aceK, coaA, hemB, coaBC, prmC, hemG, coaD, pdxY, yigL, nadA, KCR01S_RS02445, ribH, KCR01S_RS20240, sufB, sufC, sufD, sufS, sufE, sufA, entF, fghA, menH, cysG, menE, menC, thiL, thiI, thiH, thiG, thiS, KCR01S_RS19480, thiK, thiE, ispU, hemX, hemD, hemE

Subsystem: Cofactor and Prosthetic Group Biosynthesis